KBase model GCF_000723425.2: Reactions with no subsystem (part 1 of 3)
Organism: Mycobacterium marinum E11
258 reactions and 297 genes.

reaction | equation | compartment | EC | gene rule | PMID
rxn10298_c0: palmitoyl-lipoteichoic acid synthesis (n=24), linked, glucose substituted | 24 UDP-glucose + Palmitoyllipoteichoic acid (n=24), linked, unsubstituted <-> 24 UDP + Palmitoyllipoteichoic acid (n=24), linked, glucose substituted | cytosol | 2.4.1.52 | pimB [MMARE11_RS15435] | -
rxn05250_c0: FACOAL160(ISO) | ATP + CoA + fa6 -> PPi + AMP + fa6coa | cytosol | 6.2.1.3 | fadD2 [MMARE11_RS02430] and MMARE11_RS13590 and MMARE11_RS22370 and MMARE11_RS02170 and car [MMARE11_RS14105] and fadD11 [MMARE11_RS11320] and fadD3 [MMARE11_RS24110] and fadD17 [MMARE11_RS23815] and MMARE11_RS08850 and MMARE11_RS23700 and fadD4 [MMARE11_RS02095] and fadD12 [MMARE11_RS10635] and MMARE11_RS16295 and MMARE11_RS15640 and MMARE11_RS20120 and MMARE11_RS09895 and MMARE11_RS02160 and MMARE11_RS15700 and MMARE11_RS12085 and MMARE11_RS17480 and MMARE11_RS11175 and car [MMARE11_RS10150] and MMARE11_RS12415 and fadD26 [MMARE11_RS08340] and MMARE11_RS25255 and MMARE11_RS09180 and fadD1 [MMARE11_RS12550] and fadD10 [MMARE11_RS01220] and MMARE11_RS03275 and MMARE11_RS00815 and MMARE11_RS05655 and MMARE11_RS01380 and MMARE11_RS18495 and MMARE11_RS12245 and fadD28 [MMARE11_RS08275] and MMARE11_RS15675 and fadD8 [MMARE11_RS04200] and MMARE11_RS14885 and MMARE11_RS05600 and MMARE11_RS01345 and MMARE11_RS08245 and MMARE11_RS18985 and MMARE11_RS21255 and MMARE11_RS07475 and MMARE11_RS09930 and MMARE11_RS18770 and fadD5 [MMARE11_RS01875] and MMARE11_RS18895 and MMARE11_RS12510 and MMARE11_RS15430 and MMARE11_RS23865 and MMARE11_RS15660 | -
rxn10219_c0: isohexadecanoyl-1-acylglycerol-3-phosphate O-acyltransferase | fa6coa + 1-isohexadecanoyl-sn-glycerol 3-phosphate -> CoA + H+ + 1,2-diisohexadecanoyl-sn-glycerol 3-phosphate | cytosol | 2.3.1.51 | MMARE11_RS15405 and MMARE11_RS18400 and MMARE11_RS25780 and MMARE11_RS25775 and MMARE11_RS07890 and MMARE11_RS25770 | -
rxn10225_c0: isohexadecanoyl-phosphatidate cytidylyltransferase | CTP + 1,2-diisohexadecanoyl-sn-glycerol 3-phosphate <-> PPi + H+ + CDP-1,2-diisohexadecanoylglycerol | cytosol | 2.7.7.41 | MMARE11_RS08620 | -
rxn10231_c0: isohexadecanoyl-CDPdiacylglycerol-serine O-phosphatidyltransferase | L-Serine + CDP-1,2-diisohexadecanoylglycerol -> CMP + 2 H+ + Diisohexadecanoylphosphatidylserine | cytosol | 2.7.8.8 | pssA [MMARE11_RS03510] | -
rxn10237_c0: isohexadecanoyl-phosphatidylserine decarboxylase | 2 H+ + Diisohexadecanoylphosphatidylserine <-> CO2 + Diisohexadecanoylphosphatidylethanolamine | cytosol | 4.1.1.65 | MMARE11_RS03515 | -
rxn10264_c0: isohexadecanoyl-CDPdiacylglycerol:sn-glycerol-3-phosphate 3-phosphatidyltransferase | Glycerol-3-phosphate + CDP-1,2-diisohexadecanoylglycerol <-> CMP + Diisohexadecanoylphosphatidylglycerophosphate | cytosol | 2.7.8.5 | pgsA [MMARE11_RS09290] and MMARE11_RS12910 and pgsA [MMARE11_RS10025] | -
rxn10210_c0: isohexadecanoyl-glycerol-3-phosphate O-acyltransferase | Glycerol-3-phosphate + fa6coa -> CoA + 1-isohexadecanoyl-sn-glycerol 3-phosphate | cytosol | 2.3.1.15 | MMARE11_RS18395 and MMARE11_RS11325 | -
rxn05456_c0: 14-methyl-pentadecanoyl-ACP:[acyl-carrier-protein] transferase | CoA + 2 H+ + 14-methyl-pentadecanoyl-ACP <-> fa6coa + ACP | cytosol | 2.3.1.0 | MMARE11_RS11835 and MMARE11_RS00465 and MMARE11_RS17795 and MMARE11_RS00450 and MMARE11_RS14890 and MMARE11_RS11830 and MMARE11_RS16025 | -
rxn05457_c0: [Acyl-carrier-protein] acetyltransferase | CoA + Myristoyl-ACP <-> Myristoyl-CoA + ACP | cytosol | - | MMARE11_RS11835 and MMARE11_RS00465 and MMARE11_RS17795 and MMARE11_RS00450 and MMARE11_RS14890 and MMARE11_RS11830 and MMARE11_RS16025 | -
rxn10203_c0: myristoyl-glycerol-3-phosphate O-acyltransferase | Glycerol-3-phosphate + Myristoyl-CoA -> CoA + 1-tetradecanoyl-sn-glycerol 3-phosphate | cytosol | 2.3.1.15 | MMARE11_RS18395 and MMARE11_RS11325 | -
rxn10212_c0: myristoyl-1-acylglycerol-3-phosphate O-acyltransferase | H+ + Myristoyl-CoA + 1-tetradecanoyl-sn-glycerol 3-phosphate -> CoA + 1,2-ditetradecanoyl-sn-glycerol 3-phosphate | cytosol | 2.3.1.51 | MMARE11_RS15405 and MMARE11_RS18400 and MMARE11_RS25770 and MMARE11_RS25775 and MMARE11_RS25780 and MMARE11_RS07890 | -
rxn05459_c0: stearyl-ACP:[acyl-carrier-protein] transferase | CoA + H+ + Octodecanoyl-ACP <-> strcoa + ACP | cytosol | 2.3.1.3 | MMARE11_RS11835 and MMARE11_RS00465 and MMARE11_RS17795 and MMARE11_RS00450 and MMARE11_RS14890 and MMARE11_RS11830 and MMARE11_RS16025 | -
rxn10213_c0: stearoyl-1-acylglycerol-3-phosphate O-acyltransferase | H+ + strcoa + 1-octadecanoyl-sn-glycerol 3-phosphate -> CoA + 1,2-dioctadecanoyl-sn-glycerol 3-phosphate | cytosol | 2.3.1.51 | MMARE11_RS15405 and MMARE11_RS18400 and MMARE11_RS25770 and MMARE11_RS25775 and MMARE11_RS25780 and MMARE11_RS07890 | -
rxn05453_c0: 13-methyl-tetra-decanoyl-ACP:[acyl-carrier-protein] transferase | CoA + 2 H+ + 13-methyl-tetra-decanoyl-ACP <-> fa3coa + ACP | cytosol | 2.3.1.0 | MMARE11_RS11835 and MMARE11_RS00465 and MMARE11_RS17795 and MMARE11_RS00450 and MMARE11_RS14890 and MMARE11_RS11830 and MMARE11_RS16025 | -
rxn10208_c0: isopentadecanoyl-glycerol-3-phosphate O-acyltransferase | Glycerol-3-phosphate + fa3coa -> CoA + 1-isopentadecanoyl-sn-glycerol 3-phosphate | cytosol | 2.3.1.15 | MMARE11_RS18395 and MMARE11_RS11325 | -
rxn10217_c0: isopentadecanoyl-1-acylglycerol-3-phosphate O-acyltransferase | fa3coa + 1-isopentadecanoyl-sn-glycerol 3-phosphate -> CoA + H+ + 1,2-diisopentadecanoyl-sn-glycerol 3-phosphate | cytosol | 2.3.1.51 | MMARE11_RS15405 and MMARE11_RS18400 and MMARE11_RS25780 and MMARE11_RS25775 and MMARE11_RS07890 and MMARE11_RS25770 | -
rxn10223_c0: isopentadecanoyl-phosphatidate cytidylyltransferase | CTP + 1,2-diisopentadecanoyl-sn-glycerol 3-phosphate <-> PPi + H+ + CDP-1,2-diisopentadecanoylglycerol | cytosol | 2.7.7.41 | MMARE11_RS08620 | -
rxn10262_c0: isopentadecanoyl-CDPdiacylglycerol:sn-glycerol-3-phosphate 3-phosphatidyltransferase | Glycerol-3-phosphate + CDP-1,2-diisopentadecanoylglycerol <-> CMP + Diisopentadecanoylphosphatidylglycerophosphate | cytosol | 2.7.8.5 | pgsA [MMARE11_RS09290] and MMARE11_RS12910 and pgsA [MMARE11_RS10025] | -
rxn10229_c0: isopentadecanoyl-CDPdiacylglycerol-serine O-phosphatidyltransferase | L-Serine + CDP-1,2-diisopentadecanoylglycerol -> CMP + 2 H+ + Diisopentadecanoylphosphatidylserine | cytosol | 2.7.8.8 | pssA [MMARE11_RS03510] | -
rxn10235_c0: isopentadecanoyl-phosphatidylserine decarboxylase | 2 H+ + Diisopentadecanoylphosphatidylserine <-> CO2 + Diisopentadecanoylphosphatidylethanolamine | cytosol | 4.1.1.65 | MMARE11_RS03515 | -
rxn05358_c0: 2-methylbutanoyl-CoA:[acyl-carrier-protein] transferase | 2-Methylbutyryl-CoA + ACP <-> CoA + H+ + 2-methylbutyryl-ACP | cytosol | 2.3.1.0 | MMARE11_RS11835 and MMARE11_RS00465 and MMARE11_RS17795 and MMARE11_RS00450 and MMARE11_RS14890 and MMARE11_RS11830 and MMARE11_RS16025 | -
rxn05359_c0: 4-methyl-3-oxo-hexanoyl-ACP:malonyl-[acyl-carrier-protein] C-acyltransferase (decarboxylating) | Malonyl-acyl-carrierprotein- + 2-methylbutyryl-ACP -> CO2 + ACP + 4-methyl-3-oxo-hexanoyl-ACP | cytosol | 2.3.1.0 | kasA [MMARE11_RS16035] and MMARE11_RS15380 and MMARE11_RS04110 and kasB [MMARE11_RS16040] and MMARE11_RS16735 | -
rxn05408_c0: 2-methylpropionyl-CoA:[acyl-carrier-protein] transferase | Isobutyryl-CoA + ACP <-> CoA + H+ + isobutyryl-ACP | cytosol | 2.3.1.0 | MMARE11_RS11835 and MMARE11_RS00465 and MMARE11_RS17795 and MMARE11_RS00450 and MMARE11_RS14890 and MMARE11_RS11830 and MMARE11_RS16025 | -
rxn05409_c0: 2-methylpropionyl-ACP:malonyl-[acyl-carrier-protein] C-acyltransferase (decarboxylating) | Malonyl-acyl-carrierprotein- + isobutyryl-ACP -> CO2 + ACP + 4-methyl-3-oxo-pentanoyl-ACP | cytosol | 2.3.1.0 | kasA [MMARE11_RS16035] and MMARE11_RS15380 and MMARE11_RS04110 and kasB [MMARE11_RS16040] and MMARE11_RS16735 | -
rxn05452_c0: 14-methyl-hexa-decanoyl-ACP:[acyl-carrier-protein] transferase | CoA + 2 H+ + 14-methyl-hexa-decanoyl-ACP <-> fa12coa + ACP | cytosol | 2.3.1.0 | MMARE11_RS11835 and MMARE11_RS00465 and MMARE11_RS17795 and MMARE11_RS00450 and MMARE11_RS14890 and MMARE11_RS11830 and MMARE11_RS16025 | -
rxn10215_c0: anteisoheptadecanoyl-1-acylglycerol-3-phosphate O-acyltransferase | fa12coa + 1-anteisoheptadecanoyl-sn-glycerol 3-phosphate -> CoA + H+ + 1,2-dianteisoheptadecanoyl-sn-glycerol 3-phosphate | cytosol | 2.3.1.51 | MMARE11_RS15405 and MMARE11_RS18400 and MMARE11_RS07890 and MMARE11_RS25775 and MMARE11_RS25780 and MMARE11_RS25770 | -
rxn10221_c0: anteisoheptadecanoyl-phosphatidate cytidylyltransferase | CTP + 1,2-dianteisoheptadecanoyl-sn-glycerol 3-phosphate <-> PPi + H+ + CDP-1,2-dianteisoheptadecanoylglycerol | cytosol | 2.7.7.41 | MMARE11_RS08620 | -
rxn10227_c0: anteisoheptadecanoyl-CDPdiacylglycerol-serine O-phosphatidyltransferase | L-Serine + CDP-1,2-dianteisoheptadecanoylglycerol -> CMP + 2 H+ + Dianteisoheptadecanoylphosphatidylserine | cytosol | 2.7.8.8 | pssA [MMARE11_RS03510] | -
rxn10233_c0: anteisoheptadecanoyl-phosphatidylserine decarboxylase | 2 H+ + Dianteisoheptadecanoylphosphatidylserine <-> CO2 + Dianteisoheptadecanoylphosphatidylethanolamine | cytosol | 4.1.1.65 | MMARE11_RS03515 | -
bio1_biomass: GramPositiveBiomass auto biomass | 41.2914 ATP + 0.00793966 NAD + 0.00793966 NADP + 0.00793966 CoA + 0.00793966 FAD + 0.00793966 Pyridoxal phosphate + 0.00793966 S-Adenosyl-L-methionine + 0.261005 L-Glutamate + 0.00793966 Heme + 0.00793966 Mn2+ + 0.409331 Glycine + 0.00793966 Zn2+ + 0.267561 L-Alanine + 0.0424026 GTP + 0.323695 L-Lysine + 0.148326 L-Aspartate + 0.00793966 GSH + 0.00793966 Sulfate + 0.193398 L-Arginine + 0.0261242 CTP + 0.261005 L-Glutamine + 0.216753 L-Serine + 0.00793966 TPP + 0.00793966 Cu2+ + 0.113498 L-Methionine + 0.0282247 UTP + 0.00793966 Ca2+ + 0.0544956 L-Tryptophan + 0.176189 L-Phenylalanine + 41.257 H+ + 0.11104 L-Tyrosine + 0.056954 L-Cysteine + 0.00793966 Tetrahydrofolate + 0.00793966 Cl- + 0.34746 L-Leucine + 0.00921608 dATP + 0.00793966 Putrescine + 0.0819482 L-Histidine + 0.161028 L-Proline + 0.148326 L-Asparagine + 0.00793966 Co2+ + 0.307716 L-Valine + 0.186842 L-Threonine + 0.00793966 Calomide + 0.00793966 10-Formyltetrahydrofolate + 0.00793966 K+ + 0.00793966 Riboflavin + 0.0176529 dGTP + 0.00793966 Mg + 0.00793966 Spermidine + 0.270429 L-Isoleucine + 0.00793966 5-Methyltetrahydrofolate + 0.0176529 dCTP + 0.00921608 TTP + 0.00793966 Siroheme + 0.00180606 Bactoprenyl diphosphate + 0.00793966 Fe2+ + 0.00793966 fe3 + 0.00180606 tcam + 0.00793966 ACP + 0.00793966 2-Demethylmenaquinone 8 + 0.00793966 Menaquinone 8 + 0.00858713 phosphatidylethanolamine dioctadecanoyl + 0.00858713 Phosphatidylglycerol dioctadecanoyl + 0.00793966 Ubiquinone-8 + 0.00180606 Peptidoglycan polymer (n subunits) + 0.00180606 glycerol teichoic acid (n=45), linked, unsubstituted + 0.00180606 glycerol teichoic acid (n=45), linked, D-ala substituted + 0.00180606 glycerol teichoic acid (n=45), linked, glucose substituted + 0.00858713 Diisoheptadecanoylphosphatidylethanolamine + 0.00858713 Dianteisoheptadecanoylphosphatidylethanolamine + 0.00858713 Diisoheptadecanoylphosphatidylglycerol + 0.00858713 Dianteisoheptadecanoylphosphatidylglycerol + 0.00180606 Stearoyllipoteichoic acid (n=24), linked, unsubstituted + 0.00180606 Isoheptadecanoyllipoteichoic acid (n=24), linked, unsubstituted + 0.00180606 Anteisoheptadecanoyllipoteichoic acid (n=24), linked, unsubstituted + 0.00180606 Stearoyllipoteichoic acid (n=24), linked, glucose substituted + 0.00180606 Isoheptadecanoyllipoteichoic acid (n=24), linked, glucose substituted + 0.00180606 Anteisoheptadecanoyllipoteichoic acid (n=24), linked, glucose substituted + 0.00180606 Stearoyllipoteichoic acid (n=24), linked, N-acetyl-D-glucosamine + 0.00180606 Isoheptadecanoyllipoteichoic acid (n=24), linked, N-acetyl-D-glucosamine + 0.00180606 Anteisoheptadecanoyllipoteichoic acid (n=24), linked, N-acetyl-D-glucosamine + 0.00180606 Stearoyllipoteichoic acid (n=24), linked, D-alanine substituted + 0.00180606 Isoheptadecanoyllipoteichoic acid (n=24), linked, D-alanine substituted + 0.00180606 Anteisoheptadecanoyllipoteichoic acid (n=24), linked, D-alanine substituted + 0.00858713 Stearoylcardiolipin (B. subtilis) + 0.00858713 Isoheptadecanoylcardiolipin (B. subtilis) + 0.00858713 Anteisoheptadecanoylcardiolipin (B. subtilis) + Protein biosynthesis + DNA replication + RNA transcription -> 45.354 H2O + 41.257 ADP + 41.2491 Phosphate + 0.184884 PPi + 0.00793966 Dimethylbenzimidazole + 0.00793966 Cobinamide + Biomass + 0.00793966 apo-ACP + 0.00722423 Peptidoglycan polymer (n-1 subunits) | cytosol | - | - | -
rxn10199_c0: Peptidoglycan subunit synthesis | Undecaprenyl-diphospho-N-acetylmuramoyl--N-acetylglucosamine-L-ala-D-glu-meso-2-6-diaminopimeloyl-D-ala-D-ala + Peptidoglycan polymer (n-1 subunits) <-> Bactoprenyl diphosphate + Peptidoglycan polymer (n subunits) | cytosol | - | MMARE11_RS00360 and ponA2 [MMARE11_RS24755] | -
rxn10195_c0: Teichoic acid (glucose substituted) export | Prenol-45n teichoic acid-glucose substituted + Peptidoglycan polymer (n-1 subunits) -> H+ + Undecaprenylphosphate + glycerol teichoic acid (n=45), linked, glucose substituted | cytosol | 3.6.3.40 | - | -
rxn10194_c0: Teichoic acid (unsubstituted) export | Prenol-45n teichoic acid + Peptidoglycan polymer (n-1 subunits) -> H+ + Undecaprenylphosphate + glycerol teichoic acid (n=45), linked, unsubstituted | cytosol | 3.6.3.40 | - | -
rxn10196_c0: Teichoic acid (D-alanine substituted) export | Prenol-45n teichoic acid-alanine substituted + Peptidoglycan polymer (n-1 subunits) -> H+ + Undecaprenylphosphate + glycerol teichoic acid (n=45), linked, D-ala substituted | cytosol | 3.6.3.40 | - | -
rxn10260_c0: anteisoheptadecanoyl-CDPdiacylglycerol:sn-glycerol-3-phosphate 3-phosphatidyltransferase | Glycerol-3-phosphate + CDP-1,2-dianteisoheptadecanoylglycerol <-> CMP + Dianteisoheptadecanoylphosphatidylglycerophosphate | cytosol | 2.7.8.5 | pgsA [MMARE11_RS09290] and MMARE11_RS12910 and pgsA [MMARE11_RS10025] | -
rxn10266_c0: anteisoheptadecanoyl-Phosphatidylglycerophosphate phosphohydrolase | H2O + Dianteisoheptadecanoylphosphatidylglycerophosphate -> Phosphate + H+ + Dianteisoheptadecanoylphosphatidylglycerol | cytosol | 3.1.3.27 | - | -
rxn10338_c0: anteisoheptadecanoyl-cardiolipin synthase | 2 Dianteisoheptadecanoylphosphatidylglycerol -> Glycerol + Anteisoheptadecanoylcardiolipin (B. subtilis) | cytosol | - | - | -
rxn10254_c0: anteisoheptadecanoyl-Diacylglycerol kinase | ADP + 1,2-dianteisoheptadecanoyl-sn-glycerol 3-phosphate -> ATP + 1,2-Dianteisoheptadecanoyl-sn-glycerol | cytosol | 2.7.1.107 | - | -
rxn10284_c0: anteisoheptadecanoyl-UDP-glucosyltransferase (monoglucosyl) | UDP-glucose + 1,2-Dianteisoheptadecanoyl-sn-glycerol -> UDP + Monoglucosyl-1,2 dianteisoheptadecanoylglycerol | cytosol | - | - | -
rxn10275_c0: anteisoheptadecanoyl-UDP-glucosyltransferase (diglucosyl) | UDP-glucose + Monoglucosyl-1,2 dianteisoheptadecanoylglycerol -> UDP + Diglucosyl-1,2 dianteisoheptadecanoylglycerol | cytosol | - | - | -
rxn10293_c0: anteisoheptadecanoyl-lipoteichoic acid synthesis (n=24), linked, unsubstituted | 24 CDPglycerol + Diglucosyl-1,2 dianteisoheptadecanoylglycerol -> 24 CMP + 24 H+ + Anteisoheptadecanoyllipoteichoic acid (n=24), linked, unsubstituted | cytosol | 2.7.8.12 | - | -
rxn10311_c0: anteisoheptadecanoyl-lipoteichoic acid synthesis (n=24), linked, N-acetylglucosamine substituted | 24 UDP-N-acetylglucosamine + Anteisoheptadecanoyllipoteichoic acid (n=24), linked, unsubstituted <-> 24 UDP + Anteisoheptadecanoyllipoteichoic acid (n=24), linked, N-acetyl-D-glucosamine | cytosol | 2.7.8.- | rfe [MMARE11_RS19370] | -
rxn10302_c0: anteisoheptadecanoyl-lipoteichoic acid synthesis (n=24), linked, glucose substituted | 24 UDP-glucose + Anteisoheptadecanoyllipoteichoic acid (n=24), linked, unsubstituted <-> 24 UDP + Anteisoheptadecanoyllipoteichoic acid (n=24), linked, glucose substituted | cytosol | 2.4.1.52 | pimB [MMARE11_RS15435] | -
rxn10320_c0: anteisoheptadecanoyl-lipoteichoic acid synthesis (n=24), unlinked, D-alanine substituted | 24 ATP + 24 D-Alanine + Anteisoheptadecanoyllipoteichoic acid (n=24), linked, unsubstituted -> 24 PPi + 24 AMP + 48 H+ + Anteisoheptadecanoyllipoteichoic acid (n=24), linked, D-alanine substituted | cytosol | - | - | -
rxn10206_c0: anteisoheptadecanoyl-glycerol-3-phosphate O-acyltransferase | Glycerol-3-phosphate + fa12coa -> CoA + 1-anteisoheptadecanoyl-sn-glycerol 3-phosphate | cytosol | 2.3.1.15 | MMARE11_RS18395 and MMARE11_RS11325 | -
rxn05451_c0: 12-methyl-tetra-decanoyl-ACP:[acyl-carrier-protein] transferase | CoA + 2 H+ + 12-methyl-tetra-decanoyl-ACP <-> fa4coa + ACP | cytosol | 2.3.1.0 | MMARE11_RS11835 and MMARE11_RS00465 and MMARE11_RS17795 and MMARE11_RS00450 and MMARE11_RS14890 and MMARE11_RS11830 and MMARE11_RS16025 | -
rxn10209_c0: anteisopentadecanoyl-glycerol-3-phosphate O-acyltransferase | Glycerol-3-phosphate + fa4coa -> CoA + 1-anteisopentadecanoyl-sn-glycerol 3-phosphate | cytosol | 2.3.1.15 | MMARE11_RS18395 and MMARE11_RS11325 | -
rxn10218_c0: anteisopentadecanoyl-1-acylglycerol-3-phosphate O-acyltransferase | fa4coa + 1-anteisopentadecanoyl-sn-glycerol 3-phosphate -> CoA + H+ + 1,2-dianteisopentadecanoyl-sn-glycerol 3-phosphate | cytosol | 2.3.1.51 | MMARE11_RS15405 and MMARE11_RS18400 and MMARE11_RS25780 and MMARE11_RS25775 and MMARE11_RS07890 and MMARE11_RS25770 | -
rxn10224_c0: anteisopentadecanoyl-phosphatidate cytidylyltransferase | CTP + 1,2-dianteisopentadecanoyl-sn-glycerol 3-phosphate <-> PPi + H+ + CDP-1,2-dianteisopentadecanoylglycerol | cytosol | 2.7.7.41 | MMARE11_RS08620 | -
rxn10230_c0: anteisopentadecanoyl-CDPdiacylglycerol-serine O-phosphatidyltransferase | L-Serine + CDP-1,2-dianteisopentadecanoylglycerol -> CMP + 2 H+ + Dianteisopentadecanoylphosphatidylserine | cytosol | 2.7.8.8 | pssA [MMARE11_RS03510] | -
rxn10236_c0: anteisopentadecanoyl-phosphatidylserine decarboxylase | 2 H+ + Dianteisopentadecanoylphosphatidylserine <-> CO2 + Dianteisopentadecanoylphosphatidylethanolamine | cytosol | 4.1.1.65 | MMARE11_RS03515 | -
rxn10263_c0: anteisopentadecanoyl-CDPdiacylglycerol:sn-glycerol-3-phosphate 3-phosphatidyltransferase | Glycerol-3-phosphate + CDP-1,2-dianteisopentadecanoylglycerol <-> CMP + Dianteisopentadecanoylphosphatidylglycerophosphate | cytosol | 2.7.8.5 | pgsA [MMARE11_RS09290] and MMARE11_RS12910 and pgsA [MMARE11_RS10025] | -
rxn05455_c0: 12-methyl-tridecanoyl-ACP:[acyl-carrier-protein] transferase | CoA + 2 H+ + 12-methyl-tridecanoyl-ACP <-> fa1coa + ACP | cytosol | 2.3.1.0 | MMARE11_RS11835 and MMARE11_RS00465 and MMARE11_RS17795 and MMARE11_RS00450 and MMARE11_RS14890 and MMARE11_RS11830 and MMARE11_RS16025 | -
rxn10216_c0: isotetradecanoyl-1-acylglycerol-3-phosphate O-acyltransferase | fa1coa + 1-isotetradecanoyl-sn-glycerol 3-phosphate -> CoA + H+ + 1,2-diisotetradecanoyl-sn-glycerol 3-phosphate | cytosol | 2.3.1.51 | MMARE11_RS15405 and MMARE11_RS18400 and MMARE11_RS25770 and MMARE11_RS25775 and MMARE11_RS25780 and MMARE11_RS07890 | -
rxn10222_c0: isotetradecanoyl-phosphatidate cytidylyltransferase | CTP + 1,2-diisotetradecanoyl-sn-glycerol 3-phosphate <-> PPi + H+ + CDP-1,2-diisotetradecanoylglycerol | cytosol | 2.7.7.41 | MMARE11_RS08620 | -
rxn10228_c0: isotetradecanoyl-CDPdiacylglycerol-serine O-phosphatidyltransferase | L-Serine + CDP-1,2-diisotetradecanoylglycerol -> CMP + 2 H+ + Diisotetradecanoylphosphatidylserine | cytosol | 2.7.8.8 | pssA [MMARE11_RS03510] | -
rxn10234_c0: isotetradecanoyl-phosphatidylserine decarboxylase | 2 H+ + Diisotetradecanoylphosphatidylserine <-> CO2 + Diisotetradecanoylphosphatidylethanolamine | cytosol | 4.1.1.65 | MMARE11_RS03515 | -
rxn10261_c0: isotetradecanoyl-CDPdiacylglycerol:sn-glycerol-3-phosphate 3-phosphatidyltransferase | Glycerol-3-phosphate + CDP-1,2-diisotetradecanoylglycerol <-> CMP + Diisotetradecanoylphosphatidylglycerophosphate | cytosol | 2.7.8.5 | pgsA [MMARE11_RS09290] and MMARE11_RS12910 and pgsA [MMARE11_RS10025] | -
rxn10207_c0: isotetradecanoyl-glycerol-3-phosphate O-acyltransferase | Glycerol-3-phosphate + fa1coa -> CoA + 1-isotetradecanoyl-sn-glycerol 3-phosphate | cytosol | 2.3.1.15 | MMARE11_RS18395 and MMARE11_RS11325 | -
rxn05454_c0: 15-methyl-hexa-decanoyl-ACP:[acyl-carrier-protein] transferase | CoA + 2 H+ + 15-methyl-hexa-decanoyl-ACP <-> fa11coa + ACP | cytosol | 2.3.1.0 | MMARE11_RS11835 and MMARE11_RS00465 and MMARE11_RS17795 and MMARE11_RS00450 and MMARE11_RS14890 and MMARE11_RS11830 and MMARE11_RS16025 | -
rxn10205_c0: isoheptadecanoyl-glycerol-3-phosphate O-acyltransferase | Glycerol-3-phosphate + fa11coa -> CoA + 1-isoheptadecanoyl-sn-glycerol 3-phosphate | cytosol | 2.3.1.15 | MMARE11_RS18395 and MMARE11_RS11325 | -
rxn10214_c0: isoheptadecanoyl-1-acylglycerol-3-phosphate O-acyltransferase | fa11coa + 1-isoheptadecanoyl-sn-glycerol 3-phosphate -> CoA + H+ + 1,2-diisoheptadecanoyl-sn-glycerol 3-phosphate | cytosol | 2.3.1.51 | MMARE11_RS15405 and MMARE11_RS18400 and MMARE11_RS07890 and MMARE11_RS25775 and MMARE11_RS25780 and MMARE11_RS25770 | -
rxn10220_c0: isoheptadecanoyl-phosphatidate cytidylyltransferase | CTP + 1,2-diisoheptadecanoyl-sn-glycerol 3-phosphate <-> PPi + H+ + CDP-1,2-diisoheptadecanoylglycerol | cytosol | 2.7.7.41 | MMARE11_RS08620 | -
rxn10226_c0: isoheptadecanoyl-CDPdiacylglycerol-serine O-phosphatidyltransferase | L-Serine + CDP-1,2-diisoheptadecanoylglycerol -> CMP + 2 H+ + Diisoheptadecanoylphosphatidylserine | cytosol | 2.7.8.8 | pssA [MMARE11_RS03510] | -
rxn10232_c0: isoheptadecanoyl-phosphatidylserine decarboxylase | 2 H+ + Diisoheptadecanoylphosphatidylserine <-> CO2 + Diisoheptadecanoylphosphatidylethanolamine | cytosol | 4.1.1.65 | MMARE11_RS03515 | -
rxn10259_c0: isoheptadecanoyl-CDPdiacylglycerol:sn-glycerol-3-phosphate 3-phosphatidyltransferase | Glycerol-3-phosphate + CDP-1,2-diisoheptadecanoylglycerol <-> CMP + Diisoheptadecanoylphosphatidylglycerophosphate | cytosol | 2.7.8.5 | pgsA [MMARE11_RS09290] and MMARE11_RS12910 and pgsA [MMARE11_RS10025] | -
rxn10265_c0: isoheptadecanoyl-Phosphatidylglycerophosphate phosphohydrolase | H2O + Diisoheptadecanoylphosphatidylglycerophosphate -> Phosphate + H+ + Diisoheptadecanoylphosphatidylglycerol | cytosol | 3.1.3.27 | - | -
rxn10337_c0: isoheptadecanoyl-cardiolipin synthase | 2 Diisoheptadecanoylphosphatidylglycerol -> Glycerol + Isoheptadecanoylcardiolipin (B. subtilis) | cytosol | - | - | -
rxn10253_c0: isoheptadecanoyl-Diacylglycerol kinase | ADP + 1,2-diisoheptadecanoyl-sn-glycerol 3-phosphate -> ATP + 1,2-Diisoheptadecanoyl-sn-glycerol | cytosol | 2.7.1.107 | - | -
rxn10283_c0: isoheptadecanoyl-UDP-glucosyltransferase (monoglucosyl) | UDP-glucose + 1,2-Diisoheptadecanoyl-sn-glycerol -> UDP + Monoglucosyl-1,2 diisoheptadecanoylglycerol | cytosol | - | - | -
rxn10274_c0: isoheptadecanoyl-UDP-glucosyltransferase (diglucosyl) | UDP-glucose + Monoglucosyl-1,2 diisoheptadecanoylglycerol -> UDP + Diglucosyl-1,2 diisoheptadecanoylglycerol | cytosol | - | - | -
rxn10292_c0: isoheptadecanoyl-lipoteichoic acid synthesis (n=24), linked, unsubstituted | 24 CDPglycerol + Diglucosyl-1,2 diisoheptadecanoylglycerol -> 24 CMP + 24 H+ + Isoheptadecanoyllipoteichoic acid (n=24), linked, unsubstituted | cytosol | 2.7.8.12 | - | -
rxn10310_c0: isoheptadecanoyl-lipoteichoic acid synthesis (n=24), linked, N-acetylglucosamine substituted | 24 UDP-N-acetylglucosamine + Isoheptadecanoyllipoteichoic acid (n=24), linked, unsubstituted <-> 24 UDP + Isoheptadecanoyllipoteichoic acid (n=24), linked, N-acetyl-D-glucosamine | cytosol | 2.7.8.- | rfe [MMARE11_RS19370] | -
rxn10301_c0: isoheptadecanoyl-lipoteichoic acid synthesis (n=24), linked, glucose substituted | 24 UDP-glucose + Isoheptadecanoyllipoteichoic acid (n=24), linked, unsubstituted <-> 24 UDP + Isoheptadecanoyllipoteichoic acid (n=24), linked, glucose substituted | cytosol | 2.4.1.52 | pimB [MMARE11_RS15435] | -
rxn10319_c0: isoheptadecanoyl-lipoteichoic acid synthesis (n=24), unlinked, D-alanine substituted | 24 ATP + 24 D-Alanine + Isoheptadecanoyllipoteichoic acid (n=24), linked, unsubstituted -> 24 PPi + 24 AMP + 48 H+ + Isoheptadecanoyllipoteichoic acid (n=24), linked, D-alanine substituted | cytosol | - | - | -
rxn05383_c0: 3-methylbutanoyl-CoA:[acyl-carrier-protein] transferase | Isovaleryl-CoA + ACP <-> CoA + H+ + isovaleryl-ACP | cytosol | 2.3.1.0 | MMARE11_RS11835 and MMARE11_RS00465 and MMARE11_RS17795 and MMARE11_RS00450 and MMARE11_RS14890 and MMARE11_RS11830 and MMARE11_RS16025 | -
rxn05384_c0: 3-methylbutanoyl-ACP:malonyl-[acyl-carrier-protein] C-acyltransferase (decarboxylating) | Malonyl-acyl-carrierprotein- + isovaleryl-ACP -> CO2 + ACP + 5-methyl-3-oxo-hexanoyl-ACP | cytosol | 2.3.1.0 | kasA [MMARE11_RS16035] and MMARE11_RS15380 and MMARE11_RS04110 and kasB [MMARE11_RS16040] and MMARE11_RS16735 | -
rxn05385_c0: 5-methyl-3-oxo-hexanoyl-ACP:NADP+ oxidoreductase | NADPH + H+ + 5-methyl-3-oxo-hexanoyl-ACP <-> NADP + 5-methyl-3-hydroxy-hexanoyl-ACP | cytosol | 1.1.1.0 | MMARE11_RS23485 and MMARE11_RS01840 and fabG1 [MMARE11_RS10915] and MMARE11_RS16950 and MMARE11_RS11120 and MMARE11_RS16260 and MMARE11_RS04810 and MMARE11_RS00165 and MMARE11_RS22715 and MMARE11_RS02720 and MMARE11_RS02310 and MMARE11_RS04340 and fabG [MMARE11_RS19020] and MMARE11_RS06715 and MMARE11_RS22505 and MMARE11_RS01395 and MMARE11_RS09205 | -
rxn05386_c0: 5-methyl-3-hydroxy-hexanoyl-ACP hydro-lyase | 5-methyl-3-hydroxy-hexanoyl-ACP -> H2O + 5-methyl-trans-hex-2-enoyl-ACP | cytosol | 4.2.1.0 | - | -
rxn05387_c0: 5-methyl-trans-hex-2-enoyl-ACP:NADP+ oxidoreductase (A-specific) | NADPH + H+ + 5-methyl-trans-hex-2-enoyl-ACP -> NADP + 5-methyl-hexanoyl-ACP | cytosol | 1.3.1.0 | MMARE11_RS01340 | -
rxn05388_c0: 5-methyl-hexanoyl-ACP:malonyl-[acyl-carrier-protein] C-acyltransferase (decarboxylating) | Malonyl-acyl-carrierprotein- + 5-methyl-hexanoyl-ACP -> CO2 + ACP + 7-methyl-3-oxo-octanoyl-ACP | cytosol | 2.3.1.0 | kasA [MMARE11_RS16035] and MMARE11_RS15380 and MMARE11_RS04110 and kasB [MMARE11_RS16040] and MMARE11_RS16735 | -
rxn05389_c0: 7-methyl-3-oxo-octanoyl-ACP:NADP+ oxidoreductase | NADPH + H+ + 7-methyl-3-oxo-octanoyl-ACP <-> NADP + 7-methyl-3-hydroxy-octanoyl-ACP | cytosol | 1.1.1.0 | MMARE11_RS23485 and MMARE11_RS01840 and fabG1 [MMARE11_RS10915] and MMARE11_RS16950 and MMARE11_RS11120 and MMARE11_RS00165 and MMARE11_RS04810 and MMARE11_RS16260 and MMARE11_RS22715 and MMARE11_RS02720 and MMARE11_RS02310 and MMARE11_RS04340 and fabG [MMARE11_RS19020] and MMARE11_RS06715 and MMARE11_RS22505 and MMARE11_RS01395 and MMARE11_RS09205 | -